A KEGG organism pathway
Organism: Alteromonas macleodii ATCC 27126 (Prokaryotes > Bacteria > other Gammaproteobacteria > Alteromonas)
Genes are placed on KEGG's reference pathway by orthology. The organism may not use every step.

[Reactions]
  Phenol => 4-Hydroxybenzoate. 4-Hydroxybenzoate <=> Phenol + CO2 (R01238, EC 4.1.1.61). Catalysed by flavin prenyltransferase: MASE_00795.
  Thiobenzamide => Thiobenzamide S-oxide. Thiobenzamide + Oxygen + NADPH + H+ <=> Thiobenzamide S-oxide + NADP+ + H2O (R07836, EC 1.14.13.-). Catalysed by monooxygenase: MASE_12905.
  Thiobenzamide S-oxide => Thiobenzamide S,S-dioxide. Thiobenzamide S-oxide + NADPH + H+ + Oxygen <=> Thiobenzamide S,S-dioxide + NADP+ + H2O (R07837, EC 1.14.13.-). Catalysed by monooxygenase: MASE_12905.
  Benzamide => Benzoate. Benzamide + H2O <=> Benzoate + Ammonia (R05590, EC 3.5.1.4). Catalysed by amidase: MASE_07265, MASE_18820.

Name of this pathway: Aminobenzoate degradation - Alteromonas macleodii ATCC 27126
KEGG pathway amac00627
Class: Metabolism > Xenobiotics biodegradation and metabolism
